Path2Models BMID000000142557: genome-scale metabolic model of Chlamydia psittaci WC
Generated automatically from KEGG and MetaCyc with the SuBliMinaL Toolbox for the Path2Models project (PMID 24180668). The file also holds 482 placeholder transport steps without genes, one for each metabolite, which are not listed.

The model has 379 reactions, 908 metabolites and 204 genes. Metabolites by compartment: intracellular 439, extracellular 436, biomass 33.
The model assigns no subsystems; reactions are grouped by the KEGG pathway of their KEGG reaction, so a group may be only a fragment of its pathway. Arrows are two-way because the pipeline did not curate directions.

Subsystems (reactions, genes):
- Purine metabolism: 42, 30
- Fatty acid biosynthesis: 42, 10
- Pyrimidine metabolism: 31, 25
- Glycolysis / Gluconeogenesis: 22, 19
- Aminoacyl-tRNA biosynthesis: 22, 23
- Citrate cycle (TCA cycle): 18, 16
- Pyruvate metabolism: 18, 20
- Carbon fixation in photosynthetic organisms: 15, 10
- Biotin metabolism: 15, 9
- Pentose phosphate pathway: 14, 10
- Valine, leucine and isoleucine degradation: 14, 9
- One carbon pool by folate: 14, 5
- Terpenoid backbone biosynthesis: 14, 9
- Porphyrin and chlorophyll metabolism: 13, 11
- Methane metabolism: 12, 12
- Carbon fixation pathways in prokaryotes: 12, 21
- Peptidoglycan biosynthesis: 11, 7
- Reactions with no subsystem: 10, 15
- Lipopolysaccharide biosynthesis: 10, 9
- Folate biosynthesis: 10, 3
- Amino sugar and nucleotide sugar metabolism: 9, 7
- Lysine biosynthesis: 9, 8
- Glycerophospholipid metabolism: 9, 10
- Phenylalanine, tyrosine and tryptophan biosynthesis: 9, 6
- Riboflavin metabolism: 9, 5
- Glycine, serine and threonine metabolism: 8, 6
- Starch and sucrose metabolism: 8, 7
- Ubiquinone and other terpenoid-quinone biosynthesis: 8, 3
- Valine, leucine and isoleucine biosynthesis: 7, 1
- Fructose and mannose metabolism: 6, 4
- Biosynthesis of unsaturated fatty acids: 5, 4
- Selenocompound metabolism: 5, 3
- Sulfur metabolism: 5, 2
- Glyoxylate and dicarboxylate metabolism: 4, 3
- Glutathione metabolism: 4, 3
- Thiamine metabolism: 4, 6
- Lipoic acid metabolism: 4, 3
- Galactose metabolism: 4, 1
- Propanoate metabolism: 3, 6
- Pantothenate and CoA biosynthesis: 3, 3
- Glucosinolate biosynthesis: 3, 1
- Butanoate metabolism: 3, 7
- Cysteine and methionine metabolism: 2, 2
- Lysine degradation: 2, 3
- Glycerolipid metabolism: 2, 4
- Nicotinate and nicotinamide metabolism: 2, 1
- Inositol phosphate metabolism: 1, 1
- Pentose and glucuronate interconversions: 1, 1
- Cyanoamino acid metabolism: 1, 1
- Alanine, aspartate and glutamate metabolism: 1, 1
- D-Glutamine and D-glutamate metabolism: 1, 1
- Tetracycline biosynthesis: 1, 4
- Aflatoxin biosynthesis: 1, 4
- Zeatin biosynthesis: 1, 1
- Biosynthesis of ansamycins: 1, 1
- Toluene degradation: 1, 1

Biomass reaction BIOMASS_REACTION: glycine + L-tyrosine zwitterion + L-aspartate(1-) + L-lysinium(1+) + L-threonine zwitterion + L-isoleucine zwitterion + L-leucine zwitterion + L-valine zwitterion + L-argininium(1+) + L-asparagine zwitterion + glutamate(1-) + L-glutamine zwitterion + L-proline + L-histidine zwitterion + L-alanine zwitterion + L-serine + L-cysteine zwitterion + L-methionine zwitterion + L-phenylalanine + L-tryptophan zwitterion + AMP + GMP(3-) + CMP + UMP(2-) + dAMP + dGMP(2-) + dCMP(2-) + dTMP + glycogen + ATP => ADP + phosphate + biomass